One subsystem of AGORA2 Streptococcus agalactiae GB00651, a genome-scale metabolic model of Streptococcus agalactiae GB00651, version 2.01: 18 reactions and 27 genes.

1. 1-Pyrroline-4-hydroxy-2-carboxylate aminohydrolase (decyclizing), EC 3.5.4.22
   1-Pyrroline-4-hydroxy-2-carboxylate + Water + proton ⇌ 2,5-Dioxopentanoate + Ammonium  (cytosol)
   Genes: SAG0335_RS119895

2. 5-deoxyadenosine nuclosidase
   5-Deoxyadenosine + Water → 5-deoxyribose + Adenine  (cytosol)

3. Adenosylmethionine Decarboxylase, EC 4.1.1.50
   S-Adenosyl-L-methionine + proton → S-Adenosylmethioninamine + Carbon dioxide  (cytosol)

4. L-Arginine:glycine amidinotransferase
   4-Aminobutanoate + L-arginine ⇌ 4-Guanidinobutanoate + Ornithine  (cytosol)
   Genes: SAG0335_RS114055 or SAG0335_RS118405 or SAG0335_RS114420 or fsa [WP_000873297.1]

5. ornithine transaminase, EC 2.6.1.13
   2-Oxoglutarate + Ornithine → L-Glutamate 5-semialdehyde + L-glutamate  (cytosol)

6. glutamate 5-kinase, EC 2.7.2.11
   ATP + L-glutamate → ADP + L-Glutamate 5-phosphate  (cytosol)
   Genes: 1154926.3.594.peg

7. Arginine deiminase, EC 3.5.3.6
   L-arginine + Water → L-citrulline + Ammonium  (cytosol)
   Genes: (SAG0335_RS115645 or WP_000194840.1) or (WP_000194840.1 or SAG0335_RS115645)

8. Carbamate kinase, EC 2.7.2.2
   ATP + Carbon dioxide + Ammonium ⇌ ADP + Carbamoyl phosphate + 2 proton  (cytosol)
   Genes: WP_001074355.1 or SAG0335_RS115350 or SAG0335_RS115660 or WP_000237846.1

9. N-acetylornithine carbamoyltransferase, EC 2.1.3.9
   N(2)-acetyl-L-ornithine + Carbamoyl phosphate → N-Acetyl-L-citrulline + hydrogenphosphate  (cytosol)
   Genes: QOR44_RS01285 [WP_000203489.1] or tkt [WP_000141866.1] or WP_000141743.1 or SAG0335_RS114050 or QOR44_RS01290 [WP_001203821.1] or SAG0335_RS118145

10. Creatinine iminohydrolase
   creatinine + Water + proton ⇌ N-Methylhydantoin + Ammonium  (cytosol)
   Genes: SAG0335_RS119900

11. L-Erythro-4-Hydroxyglutamate:2-Oxoglutarate Aminotransferase, EC 2.6.1.1
   2-Oxoglutarate + erythro-4-hydroxy-L-glutamate(1-) → 4-hydroxy-2-oxoglutarate(2-) + L-glutamate  (cytosol)
   Genes: SAG0335_RS113790 or QOR44_RS02875 [WP_000221826.1]

12. 2-dehydro-3-deoxy-phosphogluconate aldolase, EC 4.1.2.14
   4-hydroxy-2-oxoglutarate(2-) ⇌ glyoxylate + Pyruvate  (cytosol)
   Genes: (SAG0335_RS119670 and SAG0335_RS119670) or SAG0335_RS119670

13. gamma-glutamyl-gamma aminobutyric acid dehydrogenase, EC 1.2.1.-
   gamma-glutamyl-gamma-butyraldehyde + Water + Nicotinamide adenine dinucleotide phosphate ⇌ gamma-glutamyl-gamma aminobutyric acid + 2 proton + Nicotinamide adenine dinucleotide phosphate - reduced  (cytosol)
   Genes: SAG0335_RS110920 or WP_000542450.1

14. Gamma-glutamyl-gamma aminobutyric acid dehydrogenase, NAD, EC 1.2.1.-
   gamma-glutamyl-gamma-butyraldehyde + Water + Nicotinamide adenine dinucleotide ⇌ gamma-glutamyl-gamma aminobutyric acid + 2 proton + Nicotinamide adenine dinucleotide - reduced  (cytosol)
   Genes: WP_000542450.1 or SAG0335_RS110920

15. methylthioadenosine nucleosidase, EC 3.2.2.16
   5-Methylthioadenosine + Water → 5-Methylthio-D-ribose + Adenine  (cytosol)
   Genes: SAG0335_RS112830 and SAG0335_RS112830

16. L-ProlineNADP+ 5-oxidoreductase, EC 1.5.1.2
   Nicotinamide adenine dinucleotide phosphate + L-proline ⇌ 1-Pyrroline-5-carboxylate + 2 proton + Nicotinamide adenine dinucleotide phosphate - reduced  (cytosol)
   Genes: SAG0335_RS116280 or WP_001865901.1

17. L-ProlineNAD+ 5-Oxidoreductase, EC 1.5.1.2, 1.5.99.8
   Nicotinamide adenine dinucleotide + L-proline → 1-Pyrroline-5-carboxylate + 2 proton + Nicotinamide adenine dinucleotide - reduced  (cytosol)
   Genes: SAG0335_RS116280 or WP_001865901.1

18. Succinylarginine dihydrolase, EC 2.6.1.69
   2 Water + 2 proton + N2-Succinyl-L-arginine → Carbon dioxide + 2 Ammonium + N2-Succinyl-L-ornithine  (cytosol)
   Genes: WP_000194840.1 or SAG0335_RS115645

Subsystem: Arginine and proline metabolism